panAbiotrophia (opencobra/cobratoolbox): Vitamin B2 metabolism
Organism: Abiotrophia defectiva ATCC 49176
5 reactions and 6 genes.

1. Ferroxidase (FERO), EC 1.16.3.1
   4 Fe2+ + 4 proton + O2 => 4 Fe3+ + 2 Water  (cytosol)
   Genes: 592010.4.peg.1903

2. GTP diphosphokinase (GTPDPK), EC 2.7.6.5
   ATP + GTP => AMP + Guanosine 3-diphosphate 5-triphosphate + proton  (cytosol)
   Genes: 592010.4.peg.1497 or (592010.4.peg.138 or 592010.4.peg.1220)

3. 5-Nucleotidase (dTMP) (NTD5_a), EC 3.1.3.35, 3.1.3.5, 3.1.3.89
   Water + NMN => hydrogenphosphate + N-Ribosylnicotinamide  (cytosol)
   Genes: 592010.4.peg.2838

4. Riboflavin Kinase (RBFK), EC 2.7.1.26
   ATP + Riboflavin => ADP + FMN + proton  (cytosol)
   Genes: 592010.4.peg.108

5. FMN Adenylyltransferase (FMNAT), EC 2.7.7.2
   ATP + FMN + proton => Flavin adenine dinucleotide oxidized + Diphosphate  (cytosol)
   Genes: 592010.4.peg.108